Alcanivorax-pacificus (paromita98/RECONSTRUCTION-OF-GENOME-SCALE-METABOLIC-MODEL): 4-coumarate degradation (anaerobic)
Organism: Isoalcanivorax pacificus
9 reactions and 3 genes.

1. 4-Hydroxybenzoate:CoA ligase (AMP-forming) (rxn00964_c0), EC 6.2.1.27
   ATP + CoA + 4-Hydroxybenzoate -> PPi + AMP + 4-Hydroxybenzoyl-CoA  (cytosol)

2. 4-Coumarate:CoA ligase (AMP-forming) (rxn01182_c0), EC 6.2.1.12
   ATP + CoA + 4-Coumarate -> PPi + H+ + AMP + 4-Coumaroyl-CoA  (cytosol)

3. Caffeate:CoA ligase (AMP-forming) (rxn01427_c0), EC 6.2.1.12
   ATP + CoA + Caffeate -> PPi + H+ + AMP + Caffeoyl-CoA  (cytosol)

4. Ferulate:CoA ligase (AMP-forming) (rxn01571_c0), EC 6.2.1.34
   ATP + CoA + Ferulate -> PPi + H+ + AMP + Feruloyl-CoA  (cytosol)
   Genes: NZ_CP004387_1_1498127_1499629 or NZ_CP004387_1_2578865_2577330

5. Sinapate:CoA ligase (AMP-forming) (rxn01590_c0), EC 6.2.1.12
   ATP + CoA + Sinapate -> PPi + H+ + AMP + Sinapoyl-CoA  (cytosol)

6. trans-Cinnamate:CoA ligase (AMP-forming) (rxn01613_c0), EC 6.2.1.12
   ATP + CoA + (E)-Cinnamate -> PPi + H+ + AMP + Cinnamoyl-CoA  (cytosol)

7. vanillin:NAD oxidoreductase (rxn03969_c0), EC 1.2.1.67
   H2O + NAD + Vanillin -> 2 H+ + NADH + Vanillate  (cytosol)
   Genes: NZ_CP004387_1_773321_771864

8. 4-coumarate:CoA ligase (AMP-forming) (rxn04437_c0), EC 6.2.1.12
   ATP + CoA + 5-Hydroxyferulate -> PPi + AMP + 5-Hydroxyferuloyl-CoA  (cytosol)

9. Vanillin: NAD oxidoreductase (34dhbald) (rxn12681_c0), EC 1.2.1.67
   H2O + NAD + Protocatechualdehyde <-> H+ + NADH + Protocatechuate  (cytosol)
   Genes: NZ_CP004387_1_773321_771864